One subsystem of AGORA2 Acinetobacter baumannii IS 235, a genome-scale metabolic model of Acinetobacter baumannii IS 235, version 2.01: 8 reactions and 5 genes.

reaction | equation | compartment | EC | gene rule | PMID
DUTP Diphosphatase | dUTP + H2O => dUMP + H+ + Diphosphate | cytosol | 3.6.1.-, 3.6.1.23, 3.6.1.9 | ACINIS235_RS15600 | -
5-Nucleotidase (dUMP) | dUMP + H2O => Deoxyuridine + phosphate | cytosol | 3.1.3.5, 3.1.3.89 | ACINIS235_RS22300 or (ACINIS235_RS16535 or ACINIS235_RS14395) | -
5-Nucleotidase (dCMP) | dCMP + H2O => Deoxycytidine + phosphate | cytosol | 3.1.3.5, 3.1.3.89 | ACINIS235_RS22300 | -
5-Nucleotidase (CMP) | CMP + H2O => Cytidine + phosphate | cytosol | 3.1.3.5, 3.1.3.91 | ACINIS235_RS22300 | -
pyrimidine nucleoside phosphorylase cytosine | cytosine + alpha-D-Ribose 1-phosphate <=> Cytidine + phosphate | cytosol | 2.4.2.2 | - | -
5-Nucleotidase (dTMP) | dTMP + H2O => phosphate + Thymidine | cytosol | 3.1.3.35, 3.1.3.5, 3.1.3.89 | ACINIS235_RS22300 | -
P1,P4-Bis(5-nucleosyl)-tetraphosphate nucleotidohydrolase | H2O + P1,P4-Bis(5-uridyl) tetraphosphate; UppppU <=> 2 H+ + UMP + UTP | cytosol | 3.6.1.17 | ACINIS235_RS21875 | -
5-Nucleotidase (UMP) | H2O + UMP => phosphate + Uridine | cytosol | 3.1.3.5 | ACINIS235_RS22300 | -

Subsystem: Pyrimidine catabolism